Microbial metabolism in diverse environments - Apis cerana (Asiatic honeybee)
KEGG pathway acer01120
Organism: Apis cerana (Asiatic honeybee) (Eukaryotes > Animals > Insects > Hymenoptera)
Genes are placed on KEGG's reference pathway by orthology. The organism may not use every step.
Class: Pathway map

## Pentose phosphate pathway (Pentose phosphate cycle) (module M00004, complete in this genome)
1) beta-D-Glucose 6-phosphate <=> D-Glucono-1,5-lactone 6-phosphate. beta-D-Glucose 6-phosphate + NADP+ <=> D-Glucono-1,5-lactone 6-phosphate + NADPH + H+ (R02736, EC 1.1.1.363, 1.1.1.49). Catalysed by glucose-6-phosphate 1-dehydrogenase: Zw (107996793). Alternatively: beta-D-Glucose 6-phosphate + NAD+ <=> D-Glucono-1,5-lactone 6-phosphate + NADH + H+ (R10907, EC 1.1.1.363). Catalysed by glucose-6-phosphate 1-dehydrogenase: Zw.
2) D-Glucono-1,5-lactone 6-phosphate <=> 6-Phospho-D-gluconate. D-Glucono-1,5-lactone 6-phosphate + H2O <=> 6-Phospho-D-gluconate (R02035, EC 3.1.1.31). Catalysed by 6-phosphogluconolactonase: Pgls (108001823).
3) 6-Phospho-D-gluconate <=> D-Ribulose 5-phosphate. 6-Phospho-D-gluconate + NADP+ <=> D-Ribulose 5-phosphate + CO2 + NADPH + H+ (R01528, EC 1.1.1.44). Catalysed by 6-phosphogluconate dehydrogenase: Pgd (107998382). Alternatively: 6-Phospho-D-gluconate + NAD+ <=> D-Ribulose 5-phosphate + CO2 + NADH + H+ (R10221, EC 1.1.1.343). Catalysed by 6-phosphogluconate dehydrogenase: Pgd.
4) D-Ribulose 5-phosphate <=> D-Xylulose 5-phosphate (R01529, EC 5.1.3.1). Catalysed by ribulose-phosphate 3-epimerase: Rpe (108002354).
5) From the product of step 3: D-Ribulose 5-phosphate <=> D-Ribose 5-phosphate. D-Ribose 5-phosphate <=> D-Ribulose 5-phosphate (R01056, EC 5.3.1.6). Catalysed by ribose 5-phosphate isomerase A: Rpi (107996359).
6) D-Ribose 5-phosphate + D-Xylulose 5-phosphate <=> Sedoheptulose 7-phosphate + D-Glyceraldehyde 3-phosphate. Sedoheptulose 7-phosphate + D-Glyceraldehyde 3-phosphate <=> D-Ribose 5-phosphate + D-Xylulose 5-phosphate (R01641, EC 2.2.1.1). Catalysed by transketolase: 108002848.
7) Sedoheptulose 7-phosphate + D-Glyceraldehyde 3-phosphate <=> D-Erythrose 4-phosphate + D-Fructose 6-phosphate (R08575, EC 2.2.1.2). Catalysed by transaldolase: Taldo (107994667).
8) D-Erythrose 4-phosphate + D-Xylulose 5-phosphate <=> D-Fructose 6-phosphate + D-Glyceraldehyde 3-phosphate. D-Fructose 6-phosphate + D-Glyceraldehyde 3-phosphate <=> D-Erythrose 4-phosphate + D-Xylulose 5-phosphate (R01067, EC 2.2.1.1). Catalysed by transketolase: 108002848.
9) D-Fructose 6-phosphate <=> alpha-D-Glucose 6-phosphate. alpha-D-Glucose 6-phosphate <=> D-Fructose 6-phosphate (R13199, EC 5.3.1.9). Catalysed by glucose-6-phosphate isomerase: Pgi (107994665).
10) alpha-D-Glucose 6-phosphate <=> beta-D-Glucose 6-phosphate (R02739, EC 5.1.3.15, 5.3.1.9). Catalysed by glucose-6-phosphate 1-epimerase: 107999610; glucose-6-phosphate isomerase: Pgi.

## Reductive pentose phosphate cycle (Calvin cycle) (module M00165, partly present)
1) CO2 + D-Ribulose 1,5-bisphosphate <=> 3-Phospho-D-glycerate. Reaction R00024. No gene is listed for this step.
2) 3-Phospho-D-glycerate <=> 3-Phospho-D-glyceroyl phosphate. ATP + 3-Phospho-D-glycerate <=> ADP + 3-Phospho-D-glyceroyl phosphate (R01512, EC 2.7.2.3). Catalysed by phosphoglycerate kinase: Pgk (107993693).
3) 3-Phospho-D-glyceroyl phosphate <=> D-Glyceraldehyde 3-phosphate. D-Glyceraldehyde 3-phosphate + Orthophosphate + NAD+ <=> 3-Phospho-D-glyceroyl phosphate + NADH + H+ (R01061, EC 1.2.1.12). Catalysed by glyceraldehyde 3-phosphate dehydrogenase (phosphorylating): 108001467, 108001468.
4) D-Glyceraldehyde 3-phosphate <=> Glycerone phosphate (R01015, EC 5.3.1.1). Catalysed by triosephosphate isomerase (TIM): Tpi (108000338).
5) D-Glyceraldehyde 3-phosphate + Glycerone phosphate <=> D-Fructose 1,6-bisphosphate. D-Fructose 1,6-bisphosphate <=> Glycerone phosphate + D-Glyceraldehyde 3-phosphate (R01068, EC 4.1.2.13). Catalysed by fructose-bisphosphate aldolase, class I: 107994714, Ald1 (107994885).
6) D-Fructose 1,6-bisphosphate <=> D-Fructose 6-phosphate. D-Fructose 1,6-bisphosphate + H2O <=> D-Fructose 6-phosphate + Orthophosphate (R00762, EC 3.1.3.11). Catalysed by fructose-1,6-bisphosphatase I: fbp (107994224).
7) D-Fructose 6-phosphate + D-Glyceraldehyde 3-phosphate <=> D-Erythrose 4-phosphate + D-Xylulose 5-phosphate. Reaction R01067 (108002848), as in step 8 of module M00004.
8) D-Erythrose 4-phosphate + Glycerone phosphate <=> Sedoheptulose 1,7-bisphosphate. Sedoheptulose 1,7-bisphosphate <=> Glycerone phosphate + D-Erythrose 4-phosphate (R01829, EC 4.1.2.13). Catalysed by fructose-bisphosphate aldolase, class I: 107994714, Ald1.
9) From the product of step 7: D-Erythrose 4-phosphate + D-Fructose 6-phosphate <=> Sedoheptulose 7-phosphate + D-Glyceraldehyde 3-phosphate. Reaction R08575 (Taldo), as in step 7 of module M00004.
10) From the product of step 8: Sedoheptulose 1,7-bisphosphate <=> Sedoheptulose 7-phosphate. Reaction R01845. No gene is listed for this step.
11) Sedoheptulose 7-phosphate + D-Glyceraldehyde 3-phosphate <=> D-Ribose 5-phosphate + D-Xylulose 5-phosphate. Reaction R01641 (108002848), as in step 6 of module M00004.
12) D-Ribose 5-phosphate <=> D-Ribulose 5-phosphate. Reaction R01056 (Rpi), as in step 5 of module M00004.
13) From the product of step 11: D-Xylulose 5-phosphate <=> D-Ribulose 5-phosphate. Reaction R01529 (Rpe), as in step 4 of module M00004.
14) D-Ribulose 5-phosphate <=> D-Ribulose 1,5-bisphosphate. Reaction R01523. No gene is listed for this step.

## Further reactions
* Acetyl-CoA <=> Malonyl-CoA. ATP + Acetyl-CoA + HCO3- <=> ADP + Orthophosphate + Malonyl-CoA (R00742, EC 6.4.1.2). Catalysed by acetyl-CoA carboxylase / biotin carboxylase 1: ACC (107998916).
* 3-Hydroxypropionyl-CoA <=> Propenoyl-CoA. 3-Hydroxypropionyl-CoA <=> Propenoyl-CoA + H2O (R03045, EC 4.2.1.17). Catalysed by enoyl-CoA hydratase: Echs1 (108002838); enoyl-CoA hydratase / long-chain 3-hydroxyacyl-CoA dehydrogenase: Mtpalpha (107995032).
* Succinate <=> Fumarate. Quinone + Succinate <=> Hydroquinone + Fumarate (R02164, EC 1.3.5.1). Catalysed by succinate dehydrogenase (ubiquinone) flavoprotein subunit: 108000164, SdhA (108001879); succinate dehydrogenase (ubiquinone) iron-sulfur subunit: SdhB (107998211), 108001092; succinate dehydrogenase (ubiquinone) cytochrome b560 subunit: 108000961; succinate dehydrogenase (ubiquinone) membrane anchor subunit: SdhD (107999749).
* Fumarate <=> (S)-Malate. (S)-Malate <=> Fumarate + H2O (R01082, EC 4.2.1.2). Catalysed by fumarate hydratase, class II: 107999533.
* Crotonoyl-CoA <=> (S)-3-Hydroxybutanoyl-CoA. (S)-3-Hydroxybutanoyl-CoA <=> Crotonoyl-CoA + H2O (R03026, EC 4.2.1.17). Catalysed by enoyl-CoA hydratase: Echs1; enoyl-CoA hydratase / long-chain 3-hydroxyacyl-CoA dehydrogenase: Mtpalpha.
* Acetoacetyl-CoA <=> Acetyl-CoA. 2 Acetyl-CoA <=> CoA + Acetoacetyl-CoA (R00238, EC 2.3.1.9). Catalysed by acetyl-CoA C-acetyltransferase: Acat2 (108002773), Acat1 (108003622).
* Pyruvate <=> Oxaloacetate. ATP + Pyruvate + HCO3- <=> ADP + Orthophosphate + Oxaloacetate (R00344, EC 6.4.1.1). Catalysed by pyruvate carboxylase: PCB (108004016).
* Oxaloacetate <=> (S)-Malate. (S)-Malate + NAD+ <=> Oxaloacetate + NADH + H+ (R00342, EC 1.1.1.37). Catalysed by malate dehydrogenase: Mdh1 (107996105), 107997034; malate dehydrogenase: 107993444, Mdh2 (107994286), 108002621.
* 2-Oxoglutarate <=> Isocitrate. Isocitrate + NADP+ <=> 2-Oxoglutarate + CO2 + NADPH + H+ (R00267, EC 1.1.1.42). Catalysed by isocitrate dehydrogenase: Idh (107996004).
* Isocitrate <=> cis-Aconitate. Isocitrate <=> cis-Aconitate + H2O (R01900, EC 4.2.1.3). Catalysed by aconitate hydratase: 108000745, 108003113.
* cis-Aconitate <=> Citrate. Citrate <=> cis-Aconitate + H2O (R01325, EC 4.2.1.3). Catalysed by aconitate hydratase: 108000745, 108003113.
* Citrate <=> Acetyl-CoA. ATP + Citrate + CoA <=> ADP + Orthophosphate + Acetyl-CoA + Oxaloacetate (R00352, EC 2.3.3.8). Catalysed by ATP citrate (pro-S)-lyase: ATPCL (108000656).
* Oxaloacetate + Acetyl-CoA <=> Citrate. Citrate + CoA <=> Acetyl-CoA + H2O + Oxaloacetate (R00351, EC 2.3.3.1). Catalysed by citrate synthase: 107994673, kdn (107998391).
* Isocitrate <=> Oxalosuccinate. Isocitrate + NADP+ <=> Oxalosuccinate + NADPH + H+ (R01899, EC 1.1.1.42). Catalysed by isocitrate dehydrogenase: Idh.
* Oxalosuccinate <=> 2-Oxoglutarate. Oxalosuccinate <=> 2-Oxoglutarate + CO2 (R00268, EC 1.1.1.42). Catalysed by isocitrate dehydrogenase: Idh.
* 2-Oxoglutarate <=> L-Glutamate. L-Glutamate + NADP+ + H2O <=> 2-Oxoglutarate + Ammonia + NADPH + H+ (R00248, EC 1.4.1.3). Catalysed by glutamate dehydrogenase (NAD(P)+): Gdh (107999852).
* Glutaryl-CoA <=> Crotonoyl-CoA. Glutaryl-CoA + Electron-transferring flavoprotein <=> Crotonoyl-CoA + Reduced electron-transferring flavoprotein + CO2 (R02488, EC 1.3.8.6). Catalysed by glutaryl-CoA dehydrogenase: 107995931.
* L-2-Aminoadipate <=> 2-Oxoadipate. L-2-Aminoadipate + 2-Oxoglutarate <=> 2-Oxoadipate + L-Glutamate (R01939, EC 2.6.1.39). Catalysed by kynurenine/2-aminoadipate aminotransferase: 108002171.
* Glycine <=> L-Serine. 5,10-Methylenetetrahydrofolate + Glycine + H2O <=> Tetrahydrofolate + L-Serine (R00945, EC 2.1.2.1). Catalysed by glycine hydroxymethyltransferase: Shmt (108000111).
* L-Serine <=> Hydroxypyruvate. L-Serine + Glyoxylate <=> Hydroxypyruvate + Glycine (R00588, EC 2.6.1.45). Catalysed by alanine-glyoxylate transaminase / serine-glyoxylate transaminase / serine-pyruvate transaminase: Agxt (108001596).
* Hydroxypyruvate <=> D-Glycerate. D-Glycerate + NAD+ <=> Hydroxypyruvate + NADH + H+ (R01388, EC 1.1.1.81). Catalysed by glyoxylate/hydroxypyruvate reductase: 107997694, 107998887.
* D-Glycerate <=> 2-Phospho-D-glycerate. D-Glycerate + ATP <=> 2-Phospho-D-glycerate + ADP (R08572, EC 2.7.1.165). Catalysed by glycerate 2-kinase: 107994029, 107999281.
* 2-Phospho-D-glycerate <=> Phosphoenolpyruvate. 2-Phospho-D-glycerate <=> Phosphoenolpyruvate + H2O (R00658, EC 4.2.1.11). Catalysed by enolase 1/2/3: 107994220, Eno (108002642).
* 5-Carboxy-2-pentenoyl-CoA <=> (3S)-3-Hydroxyadipyl-CoA. 5-Carboxy-2-pentenoyl-CoA + H2O <=> (3S)-3-Hydroxyadipyl-CoA (R06942, EC 4.2.1.17). Catalysed by enoyl-CoA hydratase: Echs1; enoyl-CoA hydratase / long-chain 3-hydroxyacyl-CoA dehydrogenase: Mtpalpha.
* Oxaloacetate <=> L-Aspartate. L-Aspartate + 2-Oxoglutarate <=> Oxaloacetate + L-Glutamate (R00355, EC 2.6.1.1). Catalysed by aspartate aminotransferase, cytoplasmic: Got1 (107997944); aspartate aminotransferase, mitochondrial: Got2 (108001100).
* Pyruvate <=> L-Alanine. L-Alanine + 2-Oxoglutarate <=> Pyruvate + L-Glutamate (R00258, EC 2.6.1.2). Catalysed by alanine transaminase: 108003352.
* Acetate <=> Acetyl-CoA. ATP + Acetate + CoA <=> AMP + Diphosphate + Acetyl-CoA (R00235, EC 6.2.1.1). Catalysed by acetyl-CoA synthetase: AcCoAS (107994221).
* Formate + Tetrahydrofolate <=> 10-Formyltetrahydrofolate. Tetrahydrofolate + Formate + ATP <=> ADP + Orthophosphate + 10-Formyltetrahydrofolate (R00943, EC 6.3.4.3). Catalysed by methylenetetrahydrofolate dehydrogenase (NADP+) / methenyltetrahydrofolate cyclohydrolase / formyltetrahydrofolate synthetase: pug (108001354).
* 10-Formyltetrahydrofolate <=> 5,10-Methenyltetrahydrofolate. 5,10-Methenyltetrahydrofolate + H2O <=> 10-Formyltetrahydrofolate + H+ (R01655, EC 3.5.4.9). Catalysed by methylenetetrahydrofolate dehydrogenase (NADP+) / methenyltetrahydrofolate cyclohydrolase / formyltetrahydrofolate synthetase: pug.
* 5,10-Methenyltetrahydrofolate <=> 5,10-Methylenetetrahydrofolate. 5,10-Methylenetetrahydrofolate + NADP+ <=> 5,10-Methenyltetrahydrofolate + NADPH (R01220, EC 1.5.1.5). Catalysed by methylenetetrahydrofolate dehydrogenase (NADP+) / methenyltetrahydrofolate cyclohydrolase / formyltetrahydrofolate synthetase: pug.
* (2R)-3-Sulfolactate <=> 3-Sulfopyruvate. (2R)-3-Sulfolactate + NAD+ <=> 3-Sulfopyruvate + NADH + H+ (R07136, EC 1.1.1.37). Catalysed by malate dehydrogenase: Mdh1, 107997034; malate dehydrogenase: 107993444, Mdh2, 108002621.
* 3-Oxopropanoate <=> Acetyl-CoA. 3-Oxopropanoate + CoA + NAD+ <=> Acetyl-CoA + CO2 + NADH + H+ (R00705, EC 1.2.1.18, 1.2.1.27). Catalysed by malonate-semialdehyde dehydrogenase (acetylating) / methylmalonate-semialdehyde dehydrogenase: 108004057.
* 3-Oxopropanoate <=> Acetyl-CoA. 3-Oxopropanoate + CoA + NADP+ <=> Acetyl-CoA + CO2 + NADPH + H+ (R00706, EC 1.2.1.18). Catalysed by malonate-semialdehyde dehydrogenase (acetylating) / methylmalonate-semialdehyde dehydrogenase: 108004057.
* Glycerone <=> Glycerone phosphate. ATP + Glycerone <=> ADP + Glycerone phosphate (R01011, EC 2.7.1.29). Catalysed by triose/dihydroxyacetone kinase / FAD-AMP lyase (cyclizing): 107997413.
* D-Fructose 6-phosphate <=> D-Fructose 1,6-bisphosphate. ATP + D-Fructose 6-phosphate <=> ADP + D-Fructose 1,6-bisphosphate (R00756, EC 2.7.1.11). Catalysed by 6-phosphofructokinase 1: 107998867, Pfk (108003046).
* (S)-Malate <=> Pyruvate + CO2. (S)-Malate + NADP+ <=> Pyruvate + CO2 + NADPH + H+ (R00216, EC 1.1.1.40). Catalysed by malate dehydrogenase (oxaloacetate-decarboxylating)(NADP+): 107997427, Men (108002608).
* Sulfate <=> Adenylyl sulfate. ATP + Sulfate <=> Diphosphate + Adenylyl sulfate (R00529, EC 2.7.7.4). Catalysed by 3'-phosphoadenosine 5'-phosphosulfate synthase: 107996504, Papss (108002203).
* Adenylyl sulfate <=> 3'-Phosphoadenylyl sulfate. ATP + Adenylyl sulfate <=> ADP + 3'-Phosphoadenylyl sulfate (R00509, EC 2.7.1.25). Catalysed by 3'-phosphoadenosine 5'-phosphosulfate synthase: 107996504, Papss.
* Acetaldehyde <=> Acetate. Acetaldehyde + NAD+ + H2O <=> Acetate + NADH + H+ (R00710, EC 1.2.1.3). Catalysed by aldehyde dehydrogenase (NAD+): Aldh (107998471), 108000434; aldehyde dehydrogenase family 7 member A1: Aldh7A1 (107999134).
* Acetaldehyde <=> Acetate. Acetaldehyde + NADP+ + H2O <=> Acetate + NADPH + H+ (R00711, EC 1.2.1.5). Catalysed by aldehyde dehydrogenase (NAD(P)+): Aldh-III (107997510).
* Glycolate <=> Glyoxylate. Glycolate + NADP+ <=> Glyoxylate + NADPH + H+ (R00465, EC 1.1.1.79). Catalysed by glyoxylate/hydroxypyruvate reductase: 107997694, 107998887.
* Glycolate <=> Glyoxylate. Glycolate + Oxygen <=> Glyoxylate + Hydrogen peroxide (R00475, EC 1.1.3.15). Catalysed by (S)-2-hydroxy-acid oxidase: Hao (107997612).
* 3-Hydroxypropanoate <=> 3-Oxopropanoate. 3-Hydroxypropanoate + NAD+ <=> 3-Oxopropanoate + NADH + H+ (R01608, EC 1.1.1.59). Catalysed by 3-hydroxyisobutyrate/3-hydroxypropionate dehydrogenase: 108002152.
* Succinate <=> Succinyl-CoA. ITP + Succinate + CoA <=> IDP + Orthophosphate + Succinyl-CoA (R00727, EC 6.2.1.4). Catalysed by succinyl-CoA synthetase alpha subunit: Scsalpha1 (107995226); succinyl-CoA synthetase beta subunit: 107993329, ScsbetaA (107993356), 107996066.
* Fumarate + Acetoacetate <=> 4-Fumarylacetoacetate. Acetoacetate + Fumarate <=> 4-Fumarylacetoacetate + H2O (R01364, EC 3.7.1.2). Catalysed by fumarylacetoacetase: Faa (107996176).
* Pyruvate <=> Phosphoenolpyruvate. ATP + Pyruvate <=> ADP + Phosphoenolpyruvate (R00200, EC 2.7.1.40). Catalysed by pyruvate kinase: 107996114, 107999032.
* Pyruvate <=> Acetyl-CoA. Pyruvate + CoA + NAD+ <=> Acetyl-CoA + CO2 + NADH + H+ (R00209, EC 1.2.1.104). Catalysed by pyruvate dehydrogenase E1 component subunit alpha: 107993289, 107998084; pyruvate dehydrogenase E1 component subunit beta: Pdhb (107992477), 107993639; dihydrolipoyl dehydrogenase: 107994798, 108000330; pyruvate dehydrogenase E2 component (dihydrolipoyllysine-residue acetyltransferase): muc (107995101), 108003256.
* Succinate semialdehyde <=> Succinate. Succinate semialdehyde + NAD+ + H2O <=> Succinate + NADH + H+ (R00713, EC 1.2.1.24). Catalysed by succinate-semialdehyde dehydrogenase: Ssadh (108001174).
* Oxaloacetate <=> Phosphoenolpyruvate. GTP + Oxaloacetate <=> GDP + Phosphoenolpyruvate + CO2 (R00431, EC 4.1.1.32). Catalysed by phosphoenolpyruvate carboxykinase (GTP): 107997339.
* Oxaloacetate <=> Phosphoenolpyruvate. ITP + Oxaloacetate <=> IDP + Phosphoenolpyruvate + CO2 (R00726, EC 4.1.1.32). Catalysed by phosphoenolpyruvate carboxykinase (GTP): 107997339.
* L-Glutamate <=> L-Glutamine. 2 L-Glutamate + NAD+ <=> L-Glutamine + 2-Oxoglutarate + NADH + H+ (R00093, EC 1.4.1.14). Catalysed by glutamate synthase (NADH): 108004089.
* L-Glutamate <=> 2-Oxoglutarate. L-Glutamate + NAD+ + H2O <=> 2-Oxoglutarate + Ammonia + NADH + H+ (R00243, EC 1.4.1.3). Catalysed by glutamate dehydrogenase (NAD(P)+): Gdh.
* 2-Oxoglutarate <=> Succinyl-CoA. 2-Oxoglutarate + CoA + NAD+ <=> Succinyl-CoA + CO2 + NADH + H+ (R08549, EC 1.2.1.105). Catalysed by 2-oxoglutarate dehydrogenase E1 component: Nc73EF (108003022), 108003533; dihydrolipoyl dehydrogenase: 107994798, 108000330; 2-oxoglutarate dehydrogenase E2 component (dihydrolipoamide succinyltransferase): 108003960.
* L-Glutamate <=> 4-Aminobutanoate. L-Glutamate <=> 4-Aminobutanoate + CO2 (R00261, EC 4.1.1.15). Catalysed by glutamate decarboxylase: Gad1 (107996223).
* 4-Aminobutanoate <=> Succinate semialdehyde. 4-Aminobutanoate + 2-Oxoglutarate <=> Succinate semialdehyde + L-Glutamate (R01648, EC 2.6.1.19). Catalysed by 4-aminobutyrate aminotransferase / (S)-3-amino-2-methylpropionate transaminase: 107998134, Gabat (108000010).
* L-Glutamate <=> L-Glutamyl-tRNA(Glu). tRNA(Glu) + L-Glutamate + ATP <=> L-Glutamyl-tRNA(Glu) + Diphosphate + AMP (R05578, EC 6.1.1.17). Catalysed by glutamyl-tRNA synthetase: GluRS-m (108002197); bifunctional glutamyl/prolyl-tRNA synthetase: GluProRS (108000370).
* 5-Aminolevulinate <=> Porphobilinogen. 2 5-Aminolevulinate <=> Porphobilinogen + 2 H2O (R00036, EC 4.2.1.24). Catalysed by porphobilinogen synthase: Pbgs (107997050).
* Porphobilinogen <=> Hydroxymethylbilane. 4 Porphobilinogen + H2O <=> Hydroxymethylbilane + 4 Ammonia (R00084, EC 2.5.1.61). Catalysed by hydroxymethylbilane synthase: l(3)02640 (107996687).
* Hydroxymethylbilane <=> Uroporphyrinogen III. Hydroxymethylbilane <=> Uroporphyrinogen III + H2O (R03165, EC 4.2.1.75). Catalysed by uroporphyrinogen-III synthase: Uros1 (107994429), 107994465.
* Isocitrate <=> 2-Oxoglutarate. Isocitrate + NAD+ <=> 2-Oxoglutarate + CO2 + NADH + H+ (R00709, EC 1.1.1.41). Catalysed by isocitrate dehydrogenase (NAD+): Idh3g (107993975), Idh3a (108001696), Idh3b (108004249).
* 3-Phospho-D-glycerate <=> 3-Phosphonooxypyruvate. 3-Phospho-D-glycerate + NAD+ <=> 3-Phosphonooxypyruvate + NADH + H+ (R01513, EC 1.1.1.95). Catalysed by D-3-phosphoglycerate dehydrogenase / 2-oxoglutarate reductase: 108004180.
* D-Ribose 5-phosphate <=> 5-Phospho-alpha-D-ribose 1-diphosphate. ATP + D-Ribose 5-phosphate <=> AMP + 5-Phospho-alpha-D-ribose 1-diphosphate (R01049, EC 2.7.6.1). Catalysed by ribose-phosphate pyrophosphokinase: Prps (107992788), 107992791.
* L-2-Aminoadipate 6-semialdehyde <=> L-2-Aminoadipate. L-2-Aminoadipate 6-semialdehyde + NAD+ + H2O <=> L-2-Aminoadipate + NADH + H+ (R03102, EC 1.2.1.31). Catalysed by aldehyde dehydrogenase family 7 member A1: Aldh7A1.
* L-2-Aminoadipate 6-semialdehyde <=> L-2-Aminoadipate. L-2-Aminoadipate 6-semialdehyde + NADP+ + H2O <=> L-2-Aminoadipate + NADPH + H+ (R03103, EC 1.2.1.31). Catalysed by aldehyde dehydrogenase family 7 member A1: Aldh7A1.
* L-Serine <=> 5,10-Methylenetetrahydromethanopterin. L-Serine + 5,6,7,8-Tetrahydromethanopterin <=> 5,10-Methylenetetrahydromethanopterin + Glycine + H2O (R09099, EC 2.1.2.1). Catalysed by glycine hydroxymethyltransferase: Shmt.
* 2-Phospho-D-glycerate <=> 3-Phospho-D-glycerate (R01518, EC 5.4.2.11). Catalysed by 2,3-bisphosphoglycerate-dependent phosphoglycerate mutase: Pglym78 (108000761).
* alpha-D-Glucose 6-phosphate <=> beta-D-Fructose 6-phosphate (R02740, EC 5.3.1.9). Catalysed by glucose-6-phosphate isomerase: Pgi.
* 4-Maleylacetoacetate <=> 4-Fumarylacetoacetate (R03181, EC 5.2.1.2). Catalysed by maleylacetoacetate isomerase: 107994400.
* S-(Hydroxymethyl)glutathione <=> S-Formylglutathione. S-(Hydroxymethyl)glutathione + NAD+ <=> S-Formylglutathione + NADH + H+ (R06983, EC 1.1.1.284). Catalysed by S-(hydroxymethyl)glutathione dehydrogenase / alcohol dehydrogenase: Fdh (108003562).
* S-Formylglutathione <=> Formate. S-Formylglutathione + H2O <=> Formate + Glutathione (R00527, EC 3.1.2.12). Catalysed by S-formylglutathione hydrolase: 107999110.
* 5-Methyltetrahydrofolate <=> 5,10-Methylenetetrahydrofolate. 5-Methyltetrahydrofolate + NADP+ <=> 5,10-Methylenetetrahydrofolate + NADPH + H+ (R01224, EC 1.5.1.53). Catalysed by methylenetetrahydrofolate reductase (NADPH): 107992402, 107998358.
* Xanthine <=> Urate. Xanthine + NAD+ + H2O <=> Urate + NADH + H+ (R02103, EC 1.17.1.4). Catalysed by xanthine dehydrogenase/oxidase: 107992582, ry (108003909).
* Ammonia <=> L-Glutamine. ATP + L-Glutamate + Ammonia <=> ADP + Orthophosphate + L-Glutamine (R00253, EC 6.3.1.2). Catalysed by glutamine synthetase: Gs2 (107999138).
* 3'-Phosphoadenylyl sulfate <=> Adenylyl sulfate. 3'-Phosphoadenylyl sulfate + H2O <=> Adenylyl sulfate + Orthophosphate (R00508, EC 3.1.3.7). Catalysed by 3'(2'), 5'-bisphosphate nucleotidase: 107994414; Golgi-resident PAP phosphatase: 108001819.
* Sulfite <=> Sulfate. Sulfite + Oxygen + H2O <=> Sulfate + Hydrogen peroxide (R00533, EC 1.8.3.1). Catalysed by sulfite oxidase: shop (107998020).
* Hydrogen sulfide <=> S-Sulfanylglutathione. Hydrogen sulfide + Glutathione + Quinone <=> S-Sulfanylglutathione + Hydroquinone (R11929, EC 1.8.5.8). Catalysed by eukaryotic sulfide quinone oxidoreductase: Sqor (108004428).
* S-Sulfanylglutathione <=> Sulfite. S-Sulfanylglutathione + Oxygen + H2O <=> Glutathione + Sulfite (R08678, EC 1.13.11.18). Catalysed by sulfur dioxygenase: 107994512, sprt (107995393).
* Methanethiol <=> Hydrogen sulfide. Methanethiol + Oxygen + H2O <=> Hydrogen sulfide + Formaldehyde + Hydrogen peroxide (R01851, EC 1.8.3.4). Catalysed by methanethiol oxidase: 107992564.
* D-Glucose 1-phosphate <=> UDP-glucose. UTP + D-Glucose 1-phosphate <=> Diphosphate + UDP-glucose (R00289, EC 2.7.7.9). Catalysed by UTP--glucose-1-phosphate uridylyltransferase: UGP (107999989).
* UDP-glucose <=> UDP-glucuronate. UDP-glucose + H2O + 2 NAD+ <=> UDP-glucuronate + 2 NADH + 2 H+ (R00286, EC 1.1.1.22). Catalysed by UDPglucose 6-dehydrogenase: sgl (107999728).
* O-Phospho-L-serine <=> L-Serine. O-Phospho-L-serine + H2O <=> L-Serine + Orthophosphate (R00582, EC 3.1.3.3). Catalysed by phosphoserine phosphatase: aay (107998033).
* Ethanol <=> Acetaldehyde. Ethanol + NADP+ <=> Acetaldehyde + NADPH + H+ (R00746, EC 1.1.1.2). Catalysed by alcohol dehydrogenase (NADP+): 107999806, 108001737.
* Ethanol <=> Acetaldehyde. Ethanol + NAD+ <=> Acetaldehyde + NADH + H+ (R00754, EC 1.1.1.1). Catalysed by S-(hydroxymethyl)glutathione dehydrogenase / alcohol dehydrogenase: Fdh.
* D-Fructose <=> D-Fructose 1-phosphate. ATP + D-Fructose <=> ADP + D-Fructose 1-phosphate (R00866, EC 2.7.1.3). Catalysed by ketohexokinase: 107995754.
* D-Fructose 1-phosphate <=> Glycerone phosphate. D-Fructose 1-phosphate <=> Glycerone phosphate + D-Glyceraldehyde (R02568, EC 4.1.2.13). Catalysed by fructose-bisphosphate aldolase, class I: 107994714, Ald1.
* alpha-D-Glucose <=> beta-D-Glucose (R01602, EC 5.1.3.3). Catalysed by aldose 1-epimerase: 107993568, 107993694, 107995563.
* beta-D-Glucose <=> beta-D-Glucose 6-phosphate. ATP + beta-D-Glucose <=> ADP + beta-D-Glucose 6-phosphate (R01600, EC 2.7.1.1). Catalysed by hexokinase: 107999784, Hex-A (108000730).
* beta-D-Glucose <=> beta-D-Glucose 6-phosphate. beta-D-Glucose + ADP <=> beta-D-Glucose 6-phosphate + AMP (R09086, EC 2.7.1.147). Catalysed by ADP-dependent glucokinase: 107995904.
* alpha-D-Glucose <=> alpha-D-Glucose 6-phosphate. ATP + alpha-D-Glucose <=> ADP + alpha-D-Glucose 6-phosphate (R01786, EC 2.7.1.1). Catalysed by hexokinase: 107999784, Hex-A.
* alpha-D-Glucose <=> alpha-D-Glucose 6-phosphate. alpha-D-Glucose + ADP <=> alpha-D-Glucose 6-phosphate + AMP (R09085, EC 2.7.1.147). Catalysed by ADP-dependent glucokinase: 107995904.
* D-Glucose 1-phosphate <=> alpha-D-Glucose 6-phosphate (R00959, EC 5.4.2.2). Catalysed by phosphoglucomutase: Pgm1 (107998035); phosphoglucomutase / phosphopentomutase: Pgm2a (108004276).
* Butanoyl-CoA <=> Crotonoyl-CoA. Butanoyl-CoA + FAD <=> FADH2 + Crotonoyl-CoA (R01175, EC 1.3.8.1). Catalysed by butyryl-CoA dehydrogenase: Arc42 (108002890).
* myo-Inositol <=> 2,4,6/3,5-Pentahydroxycyclohexanone. myo-Inositol + NAD+ <=> 2,4,6/3,5-Pentahydroxycyclohexanone + NADH + H+ (R01183, EC 1.1.1.18). Catalysed by myo-inositol 2-dehydrogenase / D-chiro-inositol 1-dehydrogenase: 107996440.
* Benzoyl phosphate <=> Benzoate. Benzoyl phosphate + H2O <=> Benzoate + Orthophosphate (R01421, EC 3.6.1.7). Catalysed by acylphosphatase: 107993089, 107994018.
* Pyridoxamine <=> Pyridoxal. Pyridoxamine + H2O + Oxygen <=> Pyridoxal + Ammonia + Hydrogen peroxide (R01710, EC 1.4.3.5). Catalysed by pyridoxamine 5'-phosphate oxidase: 108002612, 108004053.
* Pyridoxine <=> Pyridoxal. Pyridoxine + Oxygen <=> Pyridoxal + Hydrogen peroxide (R01711, EC 1.4.3.5). Catalysed by pyridoxamine 5'-phosphate oxidase: 108002612, 108004053.
* L-Threonine <=> Glycine. L-Threonine <=> Glycine + Acetaldehyde (R00751, EC 4.1.2.48). Catalysed by threonine aldolase: 107999968.
* (S)-Lactate <=> Pyruvate. (S)-Lactate + NAD+ <=> Pyruvate + NADH + H+ (R00703, EC 1.1.1.27). Catalysed by L-lactate dehydrogenase: 107999801, 107999802, 108001530, 108001541, 108001542, 108001543.
* 6-Hydroxyhexanoic acid <=> Adipate semialdehyde. 6-Hydroxyhexanoic acid + NADP+ <=> Adipate semialdehyde + NADPH + H+ (R05231, EC 1.1.1.2). Catalysed by alcohol dehydrogenase (NADP+): 107999806, 108001737.
* 3-Hydroxy-3-(4-methylpent-3-en-1-yl)glutaryl-CoA <=> 7-Methyl-3-oxo-6-octenoyl-CoA. 3-Hydroxy-3-(4-methylpent-3-en-1-yl)glutaryl-CoA <=> 7-Methyl-3-oxo-6-octenoyl-CoA + Acetate (R08090, EC 4.1.3.4). Catalysed by hydroxymethylglutaryl-CoA lyase: 107998032.
* O-Phospho-L-serine <=> 3-Phosphonooxypyruvate. O-Phospho-L-serine + 2-Oxoglutarate <=> 3-Phosphonooxypyruvate + L-Glutamate (R04173, EC 2.6.1.52). Catalysed by phosphoserine aminotransferase: 107998640.
* Chloroacetaldehyde <=> Chloroacetic acid. Chloroacetaldehyde + NAD+ + H2O <=> Chloroacetic acid + NADH + H+ (R05286, EC 1.2.1.3). Catalysed by aldehyde dehydrogenase (NAD+): Aldh, 108000434.
* trans-3-Chloro-2-propene-1-ol <=> trans-3-Chloroallyl aldehyde. trans-3-Chloro-2-propene-1-ol + NAD+ <=> trans-3-Chloroallyl aldehyde + NADH + H+ (R05233, EC 1.1.1.1). Catalysed by S-(hydroxymethyl)glutathione dehydrogenase / alcohol dehydrogenase: Fdh.
* trans-3-Chloroallyl aldehyde <=> trans-3-Chloroacrylic acid. trans-3-Chloroallyl aldehyde + H2O <=> trans-3-Chloroacrylic acid + 2 H+ (R05237, EC 1.2.1.3). Catalysed by aldehyde dehydrogenase (NAD+): Aldh, 108000434.
* cis-3-Chloro-2-propene-1-ol <=> cis-3-Chloroallyl aldehyde. cis-3-Chloro-2-propene-1-ol + NAD+ <=> cis-3-Chloroallyl aldehyde + NADH + H+ (R05234, EC 1.1.1.1). Catalysed by S-(hydroxymethyl)glutathione dehydrogenase / alcohol dehydrogenase: Fdh.
* cis-3-Chloroallyl aldehyde <=> cis-3-Chloroacrylic acid. cis-3-Chloroallyl aldehyde + H2O <=> cis-3-Chloroacrylic acid + 2 H+ (R05238, EC 1.2.1.3). Catalysed by aldehyde dehydrogenase (NAD+): Aldh, 108000434.
* Phenylacetaldehyde <=> Phenylacetic acid. Phenylacetaldehyde + NAD+ + H2O <=> Phenylacetic acid + NADH + H+ (R02536, EC 1.2.1.5). Catalysed by aldehyde dehydrogenase (NAD(P)+): Aldh-III.
* Phenylacetaldehyde <=> Phenylacetic acid. Phenylacetaldehyde + NADP+ + H2O <=> Phenylacetic acid + NADPH + H+ (R02537, EC 1.2.1.5). Catalysed by aldehyde dehydrogenase (NAD(P)+): Aldh-III.
* 1-Hydroxymethylnaphthalene <=> 1-Naphthaldehyde. 1-Hydroxymethylnaphthalene + NAD+ <=> 1-Naphthaldehyde + NADH + H+ (R06917, EC 1.1.1.1). Catalysed by S-(hydroxymethyl)glutathione dehydrogenase / alcohol dehydrogenase: Fdh.
* (2-Naphthyl)methanol <=> 2-Naphthaldehyde. (2-Naphthyl)methanol + NAD+ <=> 2-Naphthaldehyde + NADH + H+ (R06927, EC 1.1.1.1). Catalysed by S-(hydroxymethyl)glutathione dehydrogenase / alcohol dehydrogenase: Fdh.
* L-Fuconate <=> 2-Dehydro-3-deoxy-L-fuconate. L-Fuconate <=> 2-Dehydro-3-deoxy-L-fuconate + H2O (R03688, EC 4.2.1.68). Catalysed by L-fuconate dehydratase: 107997493.
* 1D-chiro-Inositol <=> 1-Keto-D-chiro-inositol. 1D-chiro-Inositol + NAD+ <=> 1-Keto-D-chiro-inositol + NADH + H+ (R09951, EC 1.1.1.369). Catalysed by myo-inositol 2-dehydrogenase / D-chiro-inositol 1-dehydrogenase: 107996440.

## Other genes on the map
* Amacr (107993894): alpha-methylacyl-CoA racemase [K01796; EC 5.1.99.4]

## Modules complete in this genome
* Pentose phosphate pathway (Pentose phosphate cycle) (M00004)
* Pentose phosphate pathway, oxidative phase, glucose-6P => ribulose-5P (M00006)
* Pentose phosphate pathway, non-oxidative phase, fructose-6P => ribose-5P (M00007)
